193567.3 (emmamglass/PATHGENN): Alanine, aspartate and glutamate metabolism
Organism: Streptococcus pyogenes SSI-1
11 reactions and 14 genes.
The model file names no subsystems; reactions are grouped by the subsystem or pathway that their identifiers have in BiGG, VMH, KEGG or MetaCyc, so a group may be only a fragment of its pathway.
Gene identifiers with a prefix, such as spg:SpyM3_0748, appear to be sequence matches in KEGG and can belong to other species.

1. Succinate-Semialdehyde Dehydrogenase (Nad(P)+) (rxn32195_c), EC 1.2.1.16, 1.2.1.79
   4-Oxobutanoate + H2O + NADP <=> NADPH + Succinate + 2 H+  (cytosol)
   Genes: spg:SpyM3_0748

2. Succinate-semialdehyde dehydrogenase (rxn31894_c), EC 1.2.1.16, 1.2.1.24
   H2O + NAD + 4-Oxobutanoate <=> NADH + Succinate + 2 H+  (cytosol)
   Genes: spg:SpyM3_0748

3. ALT (rxn38029_c), EC 2.6.1.2
   2-Oxoglutarate + L-Alanine <=> Pyruvate + L-Glutamate  (cytosol)
   Genes: spy:SPy_1779

4. Glucosamine--Fructose-6-Phosphate Aminotransferase (Isomerizing) (rxn32371_c), EC 2.6.1.16
   L-Glutamine + D-fructose-6-phosphate <=> L-Glutamate + D-Glucosamine phosphate  (cytosol)
   Genes: mas:Mahau_0167 or sps:SPs1109

5. Glutamate-Ammonia Ligase (rxn19836_c), EC 6.3.1.2
   ATP + NH3 + L-Glutamate => ADP + Phosphate + L-Glutamine + H+  (cytosol)
   Genes: spm:spyM18_1942

6. GLUN (rxn30680_c), EC 3.5.1.2, 3.5.1.38, 6.3.5.4
   H2O + L-Glutamine => NH3 + L-Glutamate  (cytosol)
   Genes: sps:SPs1292 or spy:SPy_0833 or haxi:HAALTHF_04080n

7. (S)-1-Pyrroline-5-Carboxylate:Nadp+ Oxidoreductase (rxn00504_c), EC 1.5.1.12
   2 H2O + NADP + 1-Pyrroline-5-carboxylate <=> NADPH + L-Glutamate + H+  (cytosol)

8. L-Asparagine:2-oxo-acid aminotransferase (rxn05984_c), EC 2.6.1.14
   L-Asparagine + 2-Oxo acid <=> 2-Oxosuccinamate + L-Amino acid  (cytosol)
   Genes: spg:SpyM3_0460

9. L-Aspartate ammonia-lyase (rxn00347_c), EC 3.5.1.38, 4.3.1.1
   L-Aspartate <=> NH3 + Fumarate  (cytosol)
   Genes: nev:NTE_00759

10. ASNN (rxn30618_c), EC 3.5.1.1, 3.5.1.38
   H2O + L-Asparagine => NH3 + L-Aspartate  (cytosol)
   Genes: frc:KX01_641 or lec:LGMK_02530 or spg:SpyM3_1548

11. L-Aspartate:ammonia ligase (AMP-forming) (rxn00340_c), EC 6.3.1.1, 6.3.5.4
   ATP + NH3 + L-Aspartate => PPi + AMP + 2 H+ + L-Asparagine  (cytosol)
   Genes: spm:spyM18_1556

Genes: spg:SpyM3_0460, nev:NTE_00759, frc:KX01_641, lec:LGMK_02530, spg:SpyM3_1548, sps:SPs1292, spy:SPy_0833, haxi:HAALTHF_04080n, mas:Mahau_0167, sps:SPs1109, spm:spyM18_1942, spg:SpyM3_0748, spm:spyM18_1556, spy:SPy_1779